# Pantothenate and CoA biosynthesis - Levilactobacillus brevis KB290
KEGG pathway lbk00770
Organism: Levilactobacillus brevis KB290 (Prokaryotes > Bacteria > Bacilli > Levilactobacillus)
Genes are placed on KEGG's reference pathway by orthology. The organism may not use every step.
Only part of this genome's gene assignments is listed here.
Class: Metabolism > Metabolism of cofactors and vitamins

Coenzyme A biosynthesis, pantothenate => CoA (module M00120, complete in this genome):
Step 1: Pantothenate => D-4'-Phosphopantothenate. Reaction R03018.
Step 2: D-4'-Phosphopantothenate => (R)-4'-Phosphopantothenoyl-L-cysteine. CTP + D-4'-Phosphopantothenate + L-Cysteine <=> CMP + Diphosphate + (R)-4'-Phosphopantothenoyl-L-cysteine (R04231, EC 6.3.2.5). Catalysed by phosphopantothenoylcysteine decarboxylase / phosphopantothenate---cysteine ligase: LVISKB_1003.
Step 3: (R)-4'-Phosphopantothenoyl-L-cysteine => Pantetheine 4'-phosphate. (R)-4'-Phosphopantothenoyl-L-cysteine <=> Pantetheine 4'-phosphate + CO2 (R03269, EC 4.1.1.36). Catalysed by phosphopantothenoylcysteine decarboxylase / phosphopantothenate---cysteine ligase: LVISKB_1003.
Step 4: Pantetheine 4'-phosphate <=> Dephospho-CoA. ATP + Pantetheine 4'-phosphate <=> Diphosphate + Dephospho-CoA (R03035, EC 2.7.7.3). Catalysed by pantetheine-phosphate adenylyltransferase: LVISKB_1344.
Step 5: Dephospho-CoA => CoA. Reaction R00130.

Further reactions:
- Pyruvate => (S)-2-Acetolactate. (S)-2-Acetolactate + CO2 <=> 2 Pyruvate (R00226, EC 2.2.1.6). Catalysed by acetolactate synthase I/II/III large subunit: LVISKB_0496.

Modules complete in this genome:
- Coenzyme A biosynthesis, pantothenate => CoA (M00120)
